Pathway: Aminobenzoate degradation - Acidovorax sp. 1608163
KEGG pathway acio00627
Organism: Acidovorax sp. 1608163 (Prokaryotes > Bacteria > Betaproteobacteria > Acidovorax)
The steps and any description are KEGG's general ones. This genome's genes are matched to them by orthology.
Only part of this genome's gene assignments is listed here.
Class: Metabolism > Xenobiotics biodegradation and metabolism

[Reactions]
* Anthranilate => Catechol. Anthranilate + Oxygen + NADH + H+ <=> Catechol + Ammonia + CO2 + NAD+ (R00823, EC 1.14.12.1). Catalysed by anthranilate 1,2-dioxygenase large subunit: EAG14_07270; anthranilate 1,2-dioxygenase small subunit: EAG14_07275.
* Anthranilate => Catechol. Anthranilate + Oxygen + NADPH + H+ <=> Catechol + Ammonia + CO2 + NADP+ (R00825, EC 1.14.12.1). Catalysed by anthranilate 1,2-dioxygenase large subunit: EAG14_07270; anthranilate 1,2-dioxygenase small subunit: EAG14_07275.
* Vanillate => 3,4-Dihydroxybenzoate. Vanillate + Oxygen + NADH + H+ <=> 3,4-Dihydroxybenzoate + NAD+ + H2O + Formaldehyde (R05274, EC 1.14.13.82). Catalysed by vanillate monooxygenase: EAG14_01170.
* 3,4-Dihydroxybenzoate => 4-Carboxy-2-hydroxymuconate semialdehyde. 3,4-Dihydroxybenzoate + Oxygen <=> 4-Carboxy-2-hydroxymuconate semialdehyde (R01632, EC 1.13.11.8). Catalysed by protocatechuate 4,5-dioxygenase, alpha chain: EAG14_01095, ligA (EAG14_01255); protocatechuate 4,5-dioxygenase, beta chain: EAG14_01090, EAG14_01260.
* 4-Hydroxybenzaldehyde => 4-Hydroxybenzoate. 4-Hydroxybenzaldehyde + NAD+ + H2O <=> 4-Hydroxybenzoate + NADH + H+ (R01293, EC 1.2.1.28). Catalysed by benzaldehyde dehydrogenase (NAD): EAG14_12670.
* Links Ferulate and Feruloyl-CoA. Ferulate + CoA + ATP <=> Feruloyl-CoA + Products of ATP breakdown (R05744, EC 6.2.1.34). Catalysed by trans-feruloyl-CoA synthase: EAG14_20810.
* Benzaldehyde => Benzoate. Benzaldehyde + NAD+ + H2O <=> Benzoate + NADH + H+ (R01419, EC 1.2.1.28). Catalysed by benzaldehyde dehydrogenase (NAD): EAG14_12670.
* Phenol => 4-Hydroxybenzoate. 4-Hydroxybenzoate <=> Phenol + CO2 (R01238, EC 4.1.1.61). Catalysed by flavin prenyltransferase: EAG14_00590.
* Crotonoyl-CoA => (S)-3-Hydroxybutanoyl-CoA. (S)-3-Hydroxybutanoyl-CoA <=> Crotonoyl-CoA + H2O (R03026, EC 4.2.1.17). Catalysed by enoyl-CoA hydratase: EAG14_15775.
* Benzamide => Benzoate. Benzamide + H2O <=> Benzoate + Ammonia (R05590, EC 3.5.1.4). Catalysed by amidase: EAG14_10895, EAG14_22280.
* 3-O-Methylgallate => 2-Pyrone-4,6-dicarboxylate. 3-O-Methylgallate + Oxygen <=> 2-Pyrone-4,6-dicarboxylate + Methanol (R04280, EC 1.13.11.8). Catalysed by protocatechuate 4,5-dioxygenase, alpha chain: EAG14_01095, ligA; protocatechuate 4,5-dioxygenase, beta chain: EAG14_01090, EAG14_01260.
* 2-Pyrone-4,6-dicarboxylate => (1E)-4-Oxobut-1-ene-1,2,4-tricarboxylate. 2-Pyrone-4,6-dicarboxylate + H2O <=> (1E)-4-Oxobut-1-ene-1,2,4-tricarboxylate (R04277, EC 3.1.1.57). Catalysed by 2-pyrone-4,6-dicarboxylate lactonase: EAG14_01250.
* Gallate => (1E)-4-Oxobut-1-ene-1,2,4-tricarboxylate. Gallate + Oxygen <=> (1E)-4-Oxobut-1-ene-1,2,4-tricarboxylate (R09565, EC 1.13.11.8). Catalysed by protocatechuate 4,5-dioxygenase, alpha chain: EAG14_01095, ligA; protocatechuate 4,5-dioxygenase, beta chain: EAG14_01090, EAG14_01260.
* 3-O-Methylgallate => 4-Carboxy-2-hydroxy-6-methoxy-6-oxohexa-2,4-dienoate. 3-O-Methylgallate + Oxygen <=> 4-Carboxy-2-hydroxy-6-methoxy-6-oxohexa-2,4-dienoate (R09272, EC 1.13.11.8). Catalysed by protocatechuate 4,5-dioxygenase, alpha chain: EAG14_01095, ligA; protocatechuate 4,5-dioxygenase, beta chain: EAG14_01090, EAG14_01260.
* 2-Hydroxy-2-hydropyrone-4,6-dicarboxylate + NAD+ <=> 2-Pyrone-4,6-dicarboxylate + NADH + H+ (R04278, EC 1.1.1.312). Catalysed by 2-hydroxy-4-carboxymuconate semialdehyde hemiacetal dehydrogenase: EAG14_01265.
* 2-Hydroxy-2-hydropyrone-4,6-dicarboxylate + NADP+ <=> 2-Pyrone-4,6-dicarboxylate + NADPH + H+ (R04279, EC 1.1.1.312). Catalysed by 2-hydroxy-4-carboxymuconate semialdehyde hemiacetal dehydrogenase: EAG14_01265.
